574093.3 (emmamglass/Bacterial_Pathogens_GENRE_Database): genome-scale metabolic model of Streptococcus pneumoniae AP200
File 574093.3.sbml in the GitHub repository emmamglass/Bacterial_Pathogens_GENRE_Database.

The model has 1065 reactions, 1155 metabolites and 822 genes. Metabolites by compartment: cytosol 1113, extracellular 42.
The model file names no subsystems; reactions are grouped by the subsystem or pathway that their identifiers have in BiGG, VMH, KEGG or MetaCyc, so a group may be only a fragment of its pathway.

Subsystems (reactions, genes):
- Reactions with no subsystem: 132, 138
- Purine metabolism: 69, 86
- Pyrimidine metabolism: 60, 67
- Exchange and demand reactions: 43, 0
- Fatty acid biosynthesis: 38, 13
- Transport: 37, 0
- Galactose metabolism: 28, 47
- Glycolysis / Gluconeogenesis: 27, 40
- Cysteine and methionine metabolism: 27, 31
- Aminoacyl-tRNA biosynthesis: 21, 32
- Phenylalanine, tyrosine and tryptophan biosynthesis: 20, 31
- Metabolism of xenobiotics by cytochrome P450: 20, 5
- Starch and sucrose metabolism: 19, 25
- Arginine and proline metabolism: 19, 19
- Pentose phosphate pathway: 18, 26
- Valine, leucine and isoleucine biosynthesis: 17, 9
- Porphyrin and chlorophyll metabolism: 16, 18
- Amino sugar and nucleotide sugar metabolism: 15, 22
- Alanine, aspartate and glutamate metabolism: 15, 20
- Folate biosynthesis: 15, 11
- Nicotinate and nicotinamide metabolism: 14, 17
- One carbon pool by folate: 14, 12
- Glycine, serine and threonine metabolism: 13, 21
- Glycerophospholipid metabolism: 13, 10
- Valine, leucine and isoleucine degradation: 13, 4
- Fructose and mannose metabolism: 12, 24
- Pantothenate and CoA biosynthesis: 12, 12
- Lysine biosynthesis: 11, 13
- Peptidoglycan biosynthesis: 11, 17
- Glycerolipid metabolism: 11, 12
- Phenylalanine metabolism: 11, 13
- Chlorocyclohexane and chlorobenzene degradation: 11, 4
- Terpenoid backbone biosynthesis: 11, 8
- Riboflavin metabolism: 10, 15
- Thiamine metabolism: 9, 12
- Drug metabolism - other enzymes: 9, 13
- Pentose and glucuronate interconversions: 9, 9
- Selenocompound metabolism: 8, 19
- Pyruvate metabolism: 8, 16
- Vitamin B6 metabolism: 8, 6
- Limonene and pinene degradation: 8, 2
- Naphthalene degradation: 8, 6
- Aminobenzoate degradation: 7, 9
- Fatty acid elongation: 7, 1
- Ubiquinone and other terpenoid-quinone biosynthesis: 7, 4
- Inositol phosphate metabolism: 6, 3
- Glutathione metabolism: 6, 9
- Benzoate degradation: 5, 4
- Methane metabolism: 5, 7
- Nitrogen metabolism: 4, 7
- Chloroalkane and chloroalkene degradation: 4, 6
- Drug metabolism - cytochrome P450: 4, 5
- Polycyclic aromatic hydrocarbon degradation: 4, 1
- Nitrotoluene degradation: 4, 2
- Ethylbenzene degradation: 4, 1
- Propanoate metabolism: 4, 7
- Sphingolipid metabolism: 4, 11
- Glyoxylate and dicarboxylate metabolism: 4, 6
- Fatty Acid Degradation: 3, 7
- Sulfur metabolism: 3, 4
- D-Glutamine and D-glutamate metabolism: 3, 4
- Xylene degradation: 3, 2
- D-Alanine metabolism: 3, 5
- Butirosin and neomycin biosynthesis: 3, 5
- Tryptophan metabolism: 3, 5
- Streptomycin biosynthesis: 3, 8
- Carbon fixation in photosynthetic organisms: 2, 5
- Phenylpropanoid biosynthesis: 2, 2
- Taurine and hypotaurine metabolism: 2, 4
- Lipopolysaccharide biosynthesis: 2, 2
- Styrene degradation: 2, 4
- Ascorbate and aldarate metabolism: 2, 9
- Arachidonic acid metabolism: 2, 3
- Biotin metabolism: 2, 2
- Butanoate metabolism: 2, 2
- Fluorobenzoate degradation: 2, 1
- Toluene degradation: 2, 1
- Penicillin and cephalosporin biosynthesis: 2, 2
- Cyanoamino acid metabolism: 2, 1
- Lipoic acid metabolism: 2, 1
- peptidoglycan biosynthesis II (staphylococci): 2, 0
- muropeptide degradation: 2, 0
- glycerol degradation V: 1, 4
- S-methyl-5'-thioadenosine degradation III: 1, 5
- Synthesis and degradation of ketone bodies: 1, 1
- Caprolactam degradation: 1, 1
- Biosynthesis of ansamycins: 1, 4
- Tyrosine metabolism: 1, 5
- Retinol metabolism: 1, 4
- molybdenum cofactor biosynthesis: 1, 2
- N-Glycan biosynthesis: 1, 2
- lactose degradation II: 1, 3
- trehalose degradation I (low osmolarity): 1, 1
- superpathway of seleno-compound metabolism: 1, 1
- beta-Alanine metabolism: 1, 1
- unsaturated, even numbered fatty acid beta-oxidation: 1, 1
- Biosynthesis of unsaturated fatty acids: 1, 3
- pyruvate fermentation to acetate and lactate I: 1, 4
- cyanate degradation: 1, 1
- base-degraded thiamine salvage: 1, 2
- Glycosphingolipid biosynthesis - ganglio series: 1, 4
- Polyketide sugar unit biosynthesis: 1, 1
- Steroid hormone biosynthesis: 1, 2
- superpathway of cytosolic glycolysis (plants), pyruvate dehydrogenase and TCA cycle: 1, 1
- Biosynthesis of vancomycin group antibiotics: 1, 1
- Zeatin biosynthesis: 1, 1
- lovastatin biosynthesis: 1, 0
- superpathway of L-arginine, putrescine, and 4-aminobutanoate degradation: 1, 0
- hydrogen sulfide biosynthesis II (mammalian): 1, 0
- enterobacterial common antigen biosynthesis: 1, 0
- Steroid biosynthesis: 1, 0
- L-arginine degradation VII (arginase 3 pathway): 1, 0
- L-proline biosynthesis II (from arginine): 1, 0
- fatty acid salvage: 1, 0
- superpathway of coenzyme A biosynthesis III (mammals): 1, 0
- poly(ribitol phosphate) wall teichoic acid biosynthesis I (B. subtilis): 1, 0
- pyridoxal 5'-phosphate biosynthesis II: 1, 0
- nitrogen fixation II (flavodoxin): 1, 0
- Histidine metabolism: 1, 0
- archaetidylserine and archaetidylethanolamine biosynthesis: 1, 0
- hydrogen production I: 1, 0
- nitrite-dependent anaerobic methane oxidation: 1, 0

Biomass reaction Biomass Reaction: 0.4 Protein biosynthesis + 0.15 RNA transcription + 0.05 DNA replication + 0.05 Lipid + 0.2 Cell Wall polymer + 0.2 Cofactor Pool + 20 H2O + 20 ATP => Biomass + 20 ADP + 20 Phosphate